A KEGG organism pathway
Organism: Novosphingobium sp. P6W (Prokaryotes > Bacteria > Alphaproteobacteria > Novosphingobium)
The steps and any description are KEGG's general ones. This genome's genes are matched to them by orthology.
Only part of this genome's gene assignments is listed here.

## Reaction sequence 1
(1) ADP => dADP. dADP + Thioredoxin disulfide + H2O <=> Thioredoxin + ADP (R02017, EC 1.17.4.1). Catalysed by ribonucleoside-diphosphate reductase alpha chain: TQ38_015330, TQ38_017580; ribonucleoside-diphosphate reductase beta chain: TQ38_014555.
(2) dADP <=> dATP. ATP + dADP <=> ADP + dATP (R01137, EC 2.7.4.6). Catalysed by nucleoside-diphosphate kinase: TQ38_007270.
(3) New starting compound: GDP => dGDP. dGDP + Thioredoxin disulfide + H2O <=> GDP + Thioredoxin (R02019, EC 1.17.4.1). Catalysed by ribonucleoside-diphosphate reductase alpha chain: TQ38_015330, TQ38_017580; ribonucleoside-diphosphate reductase beta chain: TQ38_014555.
(4) dGDP <=> dGTP. ATP + dGDP <=> ADP + dGTP (R01857, EC 2.7.4.6). Catalysed by nucleoside-diphosphate kinase: TQ38_007270.
(5) New starting compound: CDP => dCDP. dCDP + Thioredoxin disulfide + H2O <=> Thioredoxin + CDP (R02024, EC 1.17.4.1). Catalysed by ribonucleoside-diphosphate reductase alpha chain: TQ38_015330, TQ38_017580; ribonucleoside-diphosphate reductase beta chain: TQ38_014555.
(6) dCDP <=> dCTP. ATP + dCDP <=> ADP + dCTP (R02326, EC 2.7.4.6). Catalysed by nucleoside-diphosphate kinase: TQ38_007270.
(7) New starting compound: UDP <=> dUDP. dUDP + Thioredoxin disulfide + H2O <=> Thioredoxin + UDP (R02018, EC 1.17.4.1). Catalysed by ribonucleoside-diphosphate reductase alpha chain: TQ38_015330, TQ38_017580; ribonucleoside-diphosphate reductase beta chain: TQ38_014555.
(8) dUDP <=> dUTP. ATP + dUDP <=> ADP + dUTP (R02331, EC 2.7.4.6). Catalysed by nucleoside-diphosphate kinase: TQ38_007270.

## Reaction sequence 2
(1) UDP <=> dUDP. Reaction R02018 (TQ38_015330, TQ38_017580, TQ38_014555), as in step 7 of reaction sequence 1.
(2) dUDP <=> dUTP. Reaction R02331 (TQ38_007270), as in step 8 of reaction sequence 1.
(3) dUTP => dUMP. dUTP + H2O <=> dUMP + Diphosphate (R02100, EC 3.6.1.23). Catalysed by dUTP diphosphatase: TQ38_003025.
(4) dUMP => dTMP. dUMP + 5,10-Methylenetetrahydrofolate <=> Dihydrofolate + dTMP (R02101, EC 2.1.1.45). Catalysed by thymidylate synthase: thyA (TQ38_007630).
(5) dTMP => dTDP. ATP + dTMP <=> ADP + dTDP (R02094, EC 2.7.4.9). Catalysed by dTMP kinase: tmk (TQ38_009400).
(6) dTDP <=> dTTP. ATP + dTDP <=> ADP + dTTP (R02093, EC 2.7.4.6). Catalysed by nucleoside-diphosphate kinase: TQ38_007270.

## Reaction sequence 3
(1) IMP => Xanthosine 5'-phosphate. IMP + NAD+ + H2O <=> Xanthosine 5'-phosphate + NADH + H+ (R01130, EC 1.1.1.205). Catalysed by IMP dehydrogenase: TQ38_010625.
(2) Xanthosine 5'-phosphate => GMP. ATP + Xanthosine 5'-phosphate + Ammonia <=> AMP + Diphosphate + GMP (R01230, EC 6.3.5.2). Catalysed by GMP synthase (glutamine-hydrolysing): TQ38_007840, TQ38_015390. Alternatively: ATP + Xanthosine 5'-phosphate + L-Glutamine + H2O <=> AMP + Diphosphate + GMP + L-Glutamate (R01231, EC 6.3.5.2). Catalysed by GMP synthase (glutamine-hydrolysing): TQ38_007840, TQ38_015390.
(3) GMP <=> GDP. ATP + GMP <=> ADP + GDP (R00332, EC 2.7.4.8). Catalysed by guanylate kinase: TQ38_014480.
(4) GDP <=> GTP. ATP + GDP <=> ADP + GTP (R00330, EC 2.7.4.6). Catalysed by nucleoside-diphosphate kinase: TQ38_007270.

## Reaction sequence 4
(1) UMP <=> UDP. ATP + UMP <=> ADP + UDP (R00158, EC 2.7.4.22). Catalysed by uridylate kinase: TQ38_012145.
(2) UDP <=> UTP. ATP + UDP <=> ADP + UTP (R00156, EC 2.7.4.6). Catalysed by nucleoside-diphosphate kinase: TQ38_007270.
(3) UTP => CTP. ATP + UTP + Ammonia <=> ADP + Orthophosphate + CTP (R00571, EC 6.3.4.2). Catalysed by CTP synthase: TQ38_008420. Alternatively: ATP + UTP + L-Glutamine + H2O <=> ADP + Orthophosphate + CTP + L-Glutamate (R00573, EC 6.3.4.2). Catalysed by CTP synthase: TQ38_008420.
(4) CTP <=> CDP. ATP + CDP <=> ADP + CTP (R00570, EC 2.7.4.6). Catalysed by nucleoside-diphosphate kinase: TQ38_007270.

## Reaction sequence 5 (genes listed for only part of it)
(1) AMP => IMP. Reaction R00181.
(2) IMP => Inosine. IMP + H2O <=> Inosine + Orthophosphate (R01126, EC 3.1.3.5). Catalysed by 5'-nucleotidase: TQ38_015615; 5'/3'-nucleotidase: TQ38_006145.
(3) From the substrate of step 1: AMP => Adenosine. AMP + H2O <=> Adenosine + Orthophosphate (R00183, EC 3.1.3.5). Catalysed by 5'-nucleotidase: TQ38_015615; 5'/3'-nucleotidase: TQ38_006145.
(4) Adenosine => Inosine. Adenosine + H2O <=> Inosine + Ammonia (R01560, EC 3.5.4.4). Catalysed by adenosine deaminase: add (TQ38_004740), TQ38_013265; purine-nucleoside/S-methyl-5'-thioadenosine phosphorylase / adenosine deaminase: pgeF (TQ38_016380).
(5) Inosine <=> Hypoxanthine. Inosine + Orthophosphate <=> Hypoxanthine + alpha-D-Ribose 1-phosphate (R01863, EC 2.4.2.1). Catalysed by purine-nucleoside/S-methyl-5'-thioadenosine phosphorylase / adenosine deaminase: pgeF.
(6) Hypoxanthine => Xanthine. Hypoxanthine + NAD+ + H2O <=> Xanthine + NADH + H+ (R01768, EC 1.17.1.4). Catalysed by xanthine dehydrogenase YagR molybdenum-binding subunit: TQ38_004935, TQ38_012825; xanthine dehydrogenase YagS FAD-binding subunit: TQ38_004930, TQ38_012830; xanthine dehydrogenase small subunit: xdhA (TQ38_012750); xanthine dehydrogenase large subunit: xdhB (TQ38_012745); xanthine dehydrogenase YagT iron-sulfur-binding subunit: TQ38_004925, TQ38_012835.
(7) Xanthine => Urate. Xanthine + NAD+ + H2O <=> Urate + NADH + H+ (R02103, EC 1.17.1.4). Catalysed by xanthine dehydrogenase YagR molybdenum-binding subunit: TQ38_004935, TQ38_012825; xanthine dehydrogenase YagS FAD-binding subunit: TQ38_004930, TQ38_012830; xanthine dehydrogenase small subunit: xdhA; xanthine dehydrogenase large subunit: xdhB; xanthine dehydrogenase YagT iron-sulfur-binding subunit: TQ38_004925, TQ38_012835.

## Reaction sequence 6
(1) IMP => N6-(1,2-Dicarboxyethyl)-AMP. GTP + IMP + L-Aspartate <=> GDP + Orthophosphate + N6-(1,2-Dicarboxyethyl)-AMP (R01135, EC 6.3.4.4). Catalysed by adenylosuccinate synthase: TQ38_012600.
(2) N6-(1,2-Dicarboxyethyl)-AMP => AMP. N6-(1,2-Dicarboxyethyl)-AMP <=> Fumarate + AMP (R01083, EC 4.3.2.2). Catalysed by adenylosuccinate lyase: TQ38_012330.
(3) AMP <=> ADP. ATP + AMP <=> 2 ADP (R00127, EC 2.7.4.3). Catalysed by adenylate kinase: TQ38_013425.
(4) ADP <=> ATP. ATP + NDP <=> ADP + Nucleoside triphosphate (R00331, EC 2.7.4.6). Catalysed by nucleoside-diphosphate kinase: TQ38_007270.

## Reaction sequence 7
(1) GMP => Guanosine. GMP + H2O <=> Guanosine + Orthophosphate (R01227, EC 3.1.3.5). Catalysed by 5'-nucleotidase: TQ38_015615; 5'/3'-nucleotidase: TQ38_006145.
(2) Guanosine <=> Guanine. Guanosine + Orthophosphate <=> Guanine + alpha-D-Ribose 1-phosphate (R02147, EC 2.4.2.1). Catalysed by purine-nucleoside/S-methyl-5'-thioadenosine phosphorylase / adenosine deaminase: pgeF.
(3) Guanine => Xanthine. Guanine + H2O <=> Xanthine + Ammonia (R01676, EC 3.5.4.3). Catalysed by guanine deaminase: guaD (TQ38_012735).
(4) Xanthine => Urate. Reaction R02103 (TQ38_004935, TQ38_012825, TQ38_004930, TQ38_012830, xdhA, xdhB, TQ38_004925, TQ38_012835), as in step 7 of reaction sequence 5.

## Further reactions
- AMP => Adenine. AMP + H2O <=> Adenine + D-Ribose 5-phosphate (R00182, EC 3.2.2.4). Catalysed by AMP nucleosidase: TQ38_007135.
- Adenine <=> AMP. AMP + Diphosphate <=> Adenine + 5-Phospho-alpha-D-ribose 1-diphosphate (R00190, EC 2.4.2.7). Catalysed by adenine phosphoribosyltransferase: TQ38_016360.
- Adenine => Hypoxanthine. Adenine + H2O <=> Hypoxanthine + Ammonia (R01244, EC 3.5.4.2). Catalysed by adenine deaminase: add (TQ38_008430), TQ38_012730.
- dGTP => Deoxyguanosine. dGTP + H2O <=> Deoxyguanosine + Triphosphate (R01856, EC 3.1.5.1). Catalysed by dGTPase: TQ38_007565, TQ38_010265.
- dGMP => Deoxyguanosine. dGMP + H2O <=> Deoxyguanosine + Orthophosphate (R01968, EC 3.1.3.5). Catalysed by 5'-nucleotidase: TQ38_015615; 5'/3'-nucleotidase: TQ38_006145.
- dGMP <=> dGDP. ATP + dGMP <=> ADP + dGDP (R02090, EC 2.7.4.8). Catalysed by guanylate kinase: TQ38_014480.
- UMP => Uridine. UMP + H2O <=> Uridine + Orthophosphate (R00963, EC 3.1.3.5). Catalysed by 5'-nucleotidase: TQ38_015615; 5'/3'-nucleotidase: TQ38_006145.
- CMP => Cytidine. CMP + H2O <=> Cytidine + Orthophosphate (R00511, EC 3.1.3.5). Catalysed by 5'-nucleotidase: TQ38_015615; 5'/3'-nucleotidase: TQ38_006145.
- CMP <=> CDP. ATP + CMP <=> ADP + CDP (R00512, EC 2.7.4.25). Catalysed by CMP/dCMP kinase: TQ38_012240.
- Cytidine => Uridine. Cytidine + H2O <=> Uridine + Ammonia (R01878, EC 3.5.4.5). Catalysed by cytidine deaminase: TQ38_005925.
- dUMP => dUDP. ATP + dUMP <=> ADP + dUDP (R02098, EC 2.7.4.9). Catalysed by dTMP kinase: tmk.
- dUMP => Deoxyuridine. dUMP + H2O <=> Deoxyuridine + Orthophosphate (R02102, EC 3.1.3.5). Catalysed by 5'-nucleotidase: TQ38_015615; 5'/3'-nucleotidase: TQ38_006145.
- Deoxyuridine => dUMP. ATP + Deoxyuridine <=> ADP + dUMP (R02099, EC 2.7.1.21). Catalysed by thymidine kinase: TQ38_004350.
- dCMP => Deoxycytidine. dCMP + H2O <=> Deoxycytidine + Orthophosphate (R01664, EC 3.1.3.5). Catalysed by 5'-nucleotidase: TQ38_015615; 5'/3'-nucleotidase: TQ38_006145.
- dCMP <=> dCDP. ATP + dCMP <=> ADP + dCDP (R01665, EC 2.7.4.25). Catalysed by CMP/dCMP kinase: TQ38_012240.
- Deoxycytidine => Deoxyuridine. Deoxycytidine + H2O <=> Deoxyuridine + Ammonia (R02485, EC 3.5.4.5). Catalysed by cytidine deaminase: TQ38_005925.
- dCTP => dUTP. dCTP + H2O <=> dUTP + Ammonia (R02325, EC 3.5.4.13). Catalysed by dCTP deaminase: TQ38_002010.
- dTMP => Thymidine. dTMP + H2O <=> Thymidine + Orthophosphate (R01569, EC 3.1.3.5). Catalysed by 5'-nucleotidase: TQ38_015615; 5'/3'-nucleotidase: TQ38_006145.
- Thymidine => dTMP. ATP + Thymidine <=> ADP + dTMP (R01567, EC 2.7.1.21). Catalysed by thymidine kinase: TQ38_004350.
- dTTP => dTMP. dTTP + H2O <=> dTMP + Diphosphate (R11323, EC 3.6.1.9). Catalysed by nucleoside triphosphate diphosphatase: TQ38_009430.
- Adenosine <=> Adenine. Adenosine + Orthophosphate <=> Adenine + alpha-D-Ribose 1-phosphate (R01561, EC 2.4.2.1). Catalysed by purine-nucleoside/S-methyl-5'-thioadenosine phosphorylase / adenosine deaminase: pgeF.
- Xanthosine 5'-phosphate => Xanthosine. Xanthosine 5'-phosphate + H2O <=> Xanthosine + Orthophosphate (R02719, EC 3.1.3.5). Catalysed by 5'-nucleotidase: TQ38_015615; 5'/3'-nucleotidase: TQ38_006145.
- ATP => AMP. ATP + H2O <=> AMP + Diphosphate (R00087, EC 3.6.1.9). Catalysed by nucleoside triphosphate diphosphatase: TQ38_009430.
- GTP => GMP. GTP + H2O <=> GMP + Diphosphate (R00426, EC 3.6.1.9). Catalysed by nucleoside triphosphate diphosphatase: TQ38_009430.
- UTP => UMP. UTP + H2O <=> UMP + Diphosphate (R00662, EC 3.6.1.9). Catalysed by nucleoside triphosphate diphosphatase: TQ38_009430.
- CTP => CMP. CTP + H2O <=> CMP + Diphosphate (R00515, EC 3.6.1.9). Catalysed by nucleoside triphosphate diphosphatase: TQ38_009430.
- XTP => Xanthosine 5'-phosphate. XTP + H2O <=> Xanthosine 5'-phosphate + Diphosphate (R02720, EC 3.6.1.66). Catalysed by XTP/dITP diphosphohydrolase: TQ38_004745, rdgB (TQ38_009705).
- dIDP <=> dITP. ATP + dIDP <=> ADP + dITP (R03530, EC 2.7.4.6). Catalysed by nucleoside-diphosphate kinase: TQ38_007270.
- dITP => 2'-Deoxyinosine 5'-phosphate. dITP + H2O <=> 2'-Deoxyinosine 5'-phosphate + Diphosphate (R03531, EC 3.6.1.66). Catalysed by XTP/dITP diphosphohydrolase: TQ38_004745, rdgB.
- 2'-Deoxyinosine 5'-phosphate => Deoxyinosine. 2'-Deoxyinosine 5'-phosphate + H2O <=> Deoxyinosine + Orthophosphate (R12958, EC 3.1.3.5). Catalysed by 5'-nucleotidase: TQ38_015615; 5'/3'-nucleotidase: TQ38_006145.
- IDP <=> ITP. ATP + IDP <=> ADP + ITP (R00722, EC 2.7.4.6). Catalysed by nucleoside-diphosphate kinase: TQ38_007270.
- dAMP <=> dADP. ATP + dAMP <=> ADP + dADP (R01547, EC 2.7.4.3). Catalysed by adenylate kinase: TQ38_013425.
- dAMP => Deoxyadenosine. dAMP + H2O <=> Deoxyadenosine + Orthophosphate (R02088, EC 3.1.3.5). Catalysed by 5'-nucleotidase: TQ38_015615; 5'/3'-nucleotidase: TQ38_006145.
- Deoxyadenosine => Deoxyinosine. Deoxyadenosine + H2O <=> Deoxyinosine + Ammonia (R02556, EC 3.5.4.4). Catalysed by adenosine deaminase: add, TQ38_013265.

This pathway is Nucleotide metabolism - Novosphingobium sp. P6W.
KEGG pathway nov01232
Class: Pathway map

## Modules complete in this genome
- Adenine ribonucleotide biosynthesis, IMP => ADP,ATP (M00049)
- Guanine ribonucleotide biosynthesis, IMP => GDP,GTP (M00050)
- Pyrimidine ribonucleotide biosynthesis, UMP => UDP/UTP,CDP/CTP (M00052)
- Deoxyribonucleotide biosynthesis, ADP/GDP/CDP/UDP => dATP/dGTP/dCTP/dUTP (M00053)
- Pyrimidine deoxyribonucleotide biosynthesis, UDP => dTTP (M00938)
- Guanine ribonucleotide degradation, GMP => Urate (M00959)
- Adenine ribonucleotide degradation, AMP => Urate (M00958)
